Cardiolipin Biosynthesis CL(i-13:0/i-24:0/a-21:0/i-17:0) (SMP0060585, PW061535)

Organism: Homo sapiens
Category: Disease

Summary
Cardiolipin (CL) is an important component of the inner mitochondrial membrane where it constitutes about 20% of the total lipid composition. It is essential for the optimal function of numerous enzymes that are involved in mitochondrial energy metabolism. (Wikipedia) Cardiolipin biosynthesis occurs mainly in the mitochondria, but there also exists an alternative synthesis route for CDP-diacylglycerol that takes place in the endoplasmic reticulum. This second route may supplement this pathway. All membrane-localized enzymes are coloured dark green in the image. First, dihydroxyacetone phosphate (or glycerone phosphate) from glycolysis is used by the cytosolic enzyme glycerol-3-phosphate dehydrogenase [NAD(+)] to synthesize sn-glycerol 3-phosphate. Second, the mitochondrial outer membrane enzyme glycerol-3-phosphate acyltransferase esterifies an acyl-group to the sn-1 position of sn-glycerol 3-phosphate to form 1-acyl-sn-glycerol 3-phosphate (lysophosphatidic acid or LPA). Third, the enzyme 1-acyl-sn-glycerol-3-phosphate acyltransferase converts LPA into phosphatidic acid (PA or 1,2-diacyl-sn-glycerol 3-phosphate) by esterifying an acyl-group to the sn-2 position of the glycerol backbone. PA is then transferred to the inner mitochondrial membrane to continue cardiolipin synthesis. Fourth, magnesium-dependent phosphatidate cytidylyltransferase catalyzes the conversion of PA into CDP-diacylglycerol. Fifth, CDP-diacylglycerol--glycerol-3-phosphate 3-phosphatidyltransferase synthesizes phosphatidylglycerophosphate (PGP). Sixth, phosphatidylglycerophosphatase and protein-tyrosine phosphatase dephosphorylates PGP to form phosphatidylglycerol (PG). Last, cardiolipin synthase catalyzes the synthesis of cardiolipin by transferring a phosphatidyl group from a second CDP-diacylglycerol to PG. It requires a divalent metal cation cofactor. Newly synthesized cardiolipins undergo remodeling, a process carried out by the enzyme tafazzin. A mutated tafazzin gene disrupts this post-synthetic remodeling and causes Barth syndrome (BTHS), an X-linked human disease (PMID: 16973164). BTHS patients seem to lack acyl specificity and consequently, many potential cardiolipin species can exist (PMID: 16226238).

Proteins
Phosphatidate cytidylyltransferase 2 (CDS2, O95674); Cardiolipin synthase (CRLS1, Q9UJA2); CDP-diacylglycerol--glycerol-3-phosphate 3-phosphatidyltransferase, mitochondrial (PGS1, Q32NB8); Glycerol-3-phosphate acyltransferase 1, mitochondrial (GPAM, Q9HCL2); Glycerol-3-phosphate dehydrogenase [NAD(+)], cytoplasmic (GPD1, P21695); Phosphatidylglycerophosphatase and protein-tyrosine phosphatase 1 (PTPMT1, Q8WUK0); 1-acyl-sn-glycerol-3-phosphate acyltransferase epsilon (AGPAT5, Q9NUQ2)

Metabolites
CDP-DG(a-21:0/i-17:0); CDP-DG(i-13:0/i-24:0); CL(i-13:0/i-24:0/a-21:0/i-17:0); Coenzyme A; Cytidine monophosphate; Cytidine triphosphate; Dihydroxyacetone phosphate; Glycerol 3-phosphate; Hydrogen Ion; Isotetracosanoyl-CoA; Isotridecanoyl-CoA; LPA(i-13:0/0:0); NAD; NADH; PA(i-13:0/i-24:0); PG(i-13:0/i-24:0); PGP(i-13:0/i-24:0); Phosphate; Pyrophosphate; Water

Reactions and transport
1. NADH + Dihydroxyacetone phosphate + Hydrogen Ion => NAD + Glycerol 3-phosphate; catalysed by Glycerol-3-phosphate dehydrogenase [NAD(+)], cytoplasmic (GPD1)
2. Isotridecanoyl-CoA + Glycerol 3-phosphate => Coenzyme A + LPA(i-13:0/0:0); catalysed by Glycerol-3-phosphate acyltransferase 1, mitochondrial (GPAM)
3. Isotetracosanoyl-CoA + LPA(i-13:0/0:0) => Coenzyme A + PA(i-13:0/i-24:0); catalysed by 1-acyl-sn-glycerol-3-phosphate acyltransferase epsilon (AGPAT5)
4. Cytidine triphosphate + PA(i-13:0/i-24:0) => CDP-DG(i-13:0/i-24:0) + Pyrophosphate; catalysed by Phosphatidate cytidylyltransferase 2 (CDS2); EC 2.7.7.41
5. CDP-DG(i-13:0/i-24:0) + Glycerol 3-phosphate => Cytidine monophosphate + PGP(i-13:0/i-24:0); catalysed by CDP-diacylglycerol--glycerol-3-phosphate 3-phosphatidyltransferase, mitochondrial (PGS1); EC 2.7.8.5
6. Water + PGP(i-13:0/i-24:0) => PG(i-13:0/i-24:0) + Phosphate; catalysed by Phosphatidylglycerophosphatase and protein-tyrosine phosphatase 1 (PTPMT1)
7. PG(i-13:0/i-24:0) + CDP-DG(a-21:0/i-17:0) => Cytidine monophosphate + CL(i-13:0/i-24:0/a-21:0/i-17:0); catalysed by Cardiolipin synthase (CRLS1)

Linked pathways
Glycolysis via Dihydroxyacetone phosphate

References
PMID 16678169, PMID 21173190, PMID 22409430, PMID 18238778, PMID 16460752, PMID 24549054, PMID 7772607, PMID 14702039, PMID 17974005